One subsystem of Lactobacillus delbrueckii subsp. bulgaricus ATCC BAA-365 (opencobra/cobratoolbox), a genome-scale metabolic model of Lactobacillus delbrueckii subsp. bulgaricus: 5 reactions and 2 genes.

- cellobiose + H2O -> 2 D-glucose in the cytosol. 1,4-beta-D-Glucan glucohydrolase (EC 3.2.1.21, 3.2.1.74), encoded by 321956.5.peg.41.
- H2O + alpha-Methyl-D-glucoside <-> D-glucose + methanol in the cytosol. beta-glucosidase (methyl-alpha-D-glucoside), encoded by 321956.5.peg.41.
- H2O + beta-Methylglucoside <-> D-glucose + methanol in the cytosol. beta-glucosidase, encoded by 321956.5.peg.41.
- cellobiose + H2O <-> 2 beta D-glucose in the cytosol. 1,4-beta-D-Glucan glucohydrolase, reversible, encoded by 321956.5.peg.41.
- H2O + Maltose -> 2 D-glucose in the cytosol. Alpha-Glucosidase (EC 3.2.1.20), encoded by 321956.5.peg.151.

Subsystem: Starch and sucrose metabolism